modelSCE_BGL (edkerk/pcSecYeastSpecies): Reactions with no subsystem (part 75 of 132)
Organism: Saccharomyces cerevisiae S288C
21256 reactions and 874 genes.

14855. Biding of YEL042W-SRPC-SRC to the translocator SEC61C SRCPC and SRC dissociation (YEL042W_co_translation_TC_sec_SEC61C_complex)
   2 H2O + 2 GTP + YEL042W_translocate_2 => H+ + 2 phosphate + 2 GDP + YEL042W_translocate_3  (cytoplasm)

14856. Biding of YEL042W-SRPC-SRC to the translocator SEC61C alternative SRCPC and SRC dissociation (YEL042W_co_translation_TC_sec_SSH1C_complex)
   2 H2O + 2 GTP + YEL042W_translocate_2 => H+ + 2 phosphate + 2 GDP + YEL042W_translocate_3  (cytoplasm)

14857. YEL046C folding into c (YEL046C_folding_c)
   YEL046C_peptide => YEL046C_folding  (cytoplasm)

14858. YEL046C Misfolding (YEL046C_misfold_c)
   YEL046C_folding => YEL046C_misfolding  (cytoplasm)

14859. YEL046C Misfolding (YEL046C_degradation_misfolding_c)
   YEL046C_misfolding => YEL046C_subunit  (cytoplasm)

14860. r_YEL046C_subunit_degradation
   503 H2O + 503 ATP + YEL046C_subunit => 503 H+ + 503 phosphate + 25 L-glutamate + 14 L-methionine + 36 L-alanine + 12 L-glutamine + 503 ADP + 22 L-aspartate + 27 L-glycine + 16 L-arginine + 15 L-asparagine + 24 L-serine + 7 L-cysteine + 12 L-histidine + 24 L-isoleucine + 17 L-proline + 21 L-threonine + 3 L-tryptophan + 17 L-tyrosine + 35 L-leucine + 23 L-lysine + 11 L-phenylalanine + 27 L-valine  (cytoplasm)

14861. YEL047C folding into c (YEL047C_folding_c)
   YEL047C_peptide => YEL047C_folding  (cytoplasm)

14862. YEL047C Misfolding (YEL047C_misfold_c)
   YEL047C_folding => YEL047C_misfolding  (cytoplasm)

14863. YEL047C Misfolding (YEL047C_degradation_misfolding_c)
   YEL047C_misfolding => YEL047C_subunit  (cytoplasm)

14864. r_YEL047C_subunit_degradation
   611 H2O + 611 ATP + YEL047C_subunit => 611 H+ + 611 phosphate + 31 L-glutamate + 10 L-methionine + 34 L-alanine + 16 L-glutamine + 611 ADP + 25 L-aspartate + 42 L-glycine + 17 L-arginine + 26 L-asparagine + 34 L-serine + 5 L-cysteine + 9 L-histidine + 25 L-isoleucine + 17 L-proline + 28 L-threonine + 2 L-tryptophan + 8 L-tyrosine + 52 L-leucine + 33 L-lysine + 17 L-phenylalanine + 40 L-valine  (cytoplasm)

14865. YEL051W_Post_translation_PSTA_sec_RAC_complex
   YEL051W_peptide => YEL051W_translocate_1  (cytoplasm)

14866. YEL051W_Post_translation_PSTA_sec_Ssa1_Ydj1_Snl1_complex
   H2O + ATP + YEL051W_translocate_1 => H+ + phosphate + ADP + YEL051W_translocate_2  (cytoplasm)

14867. YEL051W_Post_translation_PSTA_sec_SEC61SEC63C_complex
   YEL051W_translocate_2 => YEL051W_translocate_3  (cytoplasm)

14868. YEL063C_Post_translation_PSTA_sec_RAC_complex
   YEL063C_peptide => YEL063C_translocate_1  (cytoplasm)

14869. YEL063C_Post_translation_PSTA_sec_Ssa1_Ydj1_Snl1_complex
   H2O + ATP + YEL063C_translocate_1 => H+ + phosphate + ADP + YEL063C_translocate_2  (cytoplasm)

14870. YEL063C_Post_translation_PSTA_sec_SEC61SEC63C_complex
   YEL063C_translocate_2 => YEL063C_translocate_3  (cytoplasm)

14871. YEL066W folding into c (YEL066W_folding_c)
   YEL066W_peptide => YEL066W_folding  (cytoplasm)

14872. YEL066W Misfolding (YEL066W_misfold_c)
   YEL066W_folding => YEL066W_misfolding  (cytoplasm)

14873. YEL066W Misfolding (YEL066W_degradation_misfolding_c)
   YEL066W_misfolding => YEL066W_subunit  (cytoplasm)

14874. r_YEL066W_subunit_degradation
   232 H2O + 232 ATP + YEL066W_subunit => 232 H+ + 232 phosphate + 14 L-glutamate + 6 L-methionine + 14 L-alanine + 3 L-glutamine + 232 ADP + 10 L-aspartate + 9 L-glycine + 8 L-arginine + 8 L-asparagine + 5 L-serine + 5 L-histidine + 5 L-isoleucine + 10 L-proline + 15 L-threonine + 5 L-tryptophan + 11 L-tyrosine + 11 L-leucine + 16 L-lysine + 7 L-phenylalanine + 18 L-valine  (cytoplasm)

14875. YEL069C_Post_translation_PSTA_sec_RAC_complex
   YEL069C_peptide => YEL069C_translocate_1  (cytoplasm)

14876. YEL069C_Post_translation_PSTA_sec_Ssa1_Ydj1_Snl1_complex
   H2O + ATP + YEL069C_translocate_1 => H+ + phosphate + ADP + YEL069C_translocate_2  (cytoplasm)

14877. YEL069C_Post_translation_PSTA_sec_SEC61SEC63C_complex
   YEL069C_translocate_2 => YEL069C_translocate_3  (cytoplasm)

14878. YEL070W folding into c (YEL070W_folding_c)
   YEL070W_peptide => YEL070W_folding  (cytoplasm)

14879. YEL070W Misfolding (YEL070W_misfold_c)
   YEL070W_folding => YEL070W_misfolding  (cytoplasm)

14880. YEL070W Misfolding (YEL070W_degradation_misfolding_c)
   YEL070W_misfolding => YEL070W_subunit  (cytoplasm)

14881. r_YEL070W_subunit_degradation
   652 H2O + 652 ATP + YEL070W_subunit => 652 H+ + 652 phosphate + 33 L-glutamate + 21 L-methionine + 36 L-alanine + 11 L-glutamine + 652 ADP + 33 L-aspartate + 30 L-glycine + 20 L-arginine + 18 L-asparagine + 22 L-serine + 7 L-cysteine + 13 L-histidine + 27 L-isoleucine + 31 L-proline + 32 L-threonine + 6 L-tryptophan + 24 L-tyrosine + 47 L-leucine + 36 L-lysine + 14 L-phenylalanine + 42 L-valine  (cytoplasm)

14882. YEL071W folding into c (YEL071W_folding_c)
   YEL071W_peptide => YEL071W_folding  (cytoplasm)

14883. YEL071W Misfolding (YEL071W_misfold_c)
   YEL071W_folding => YEL071W_misfolding  (cytoplasm)

14884. YEL071W Misfolding (YEL071W_degradation_misfolding_c)
   YEL071W_misfolding => YEL071W_subunit  (cytoplasm)

14885. r_YEL071W_subunit_degradation
   644 H2O + 644 ATP + YEL071W_subunit => 644 H+ + 644 phosphate + 26 L-glutamate + 12 L-methionine + 34 L-alanine + 12 L-glutamine + 644 ADP + 35 L-aspartate + 36 L-glycine + 17 L-arginine + 32 L-asparagine + 34 L-serine + 6 L-cysteine + 14 L-histidine + 30 L-isoleucine + 20 L-proline + 20 L-threonine + 3 L-tryptophan + 19 L-tyrosine + 47 L-leucine + 40 L-lysine + 24 L-phenylalanine + 36 L-valine  (cytoplasm)

14886. YER003C folding into c (YER003C_folding_c)
   YER003C_peptide => YER003C_folding  (cytoplasm)

14887. YER003C Misfolding (YER003C_misfold_c)
   YER003C_folding => YER003C_misfolding  (cytoplasm)

14888. YER003C Misfolding (YER003C_degradation_misfolding_c)
   YER003C_misfolding => YER003C_subunit  (cytoplasm)

14889. r_YER003C_subunit_degradation
   557 H2O + 557 ATP + YER003C_subunit => 557 H+ + 557 phosphate + 31 L-glutamate + 11 L-methionine + 32 L-alanine + 19 L-glutamine + 557 ADP + 31 L-aspartate + 24 L-glycine + 15 L-arginine + 22 L-asparagine + 30 L-serine + 5 L-cysteine + 11 L-histidine + 26 L-isoleucine + 28 L-proline + 13 L-threonine + 2 L-tryptophan + 11 L-tyrosine + 36 L-leucine + 37 L-lysine + 25 L-phenylalanine + 21 L-valine  (cytoplasm)

14890. YER005W_Post_translation_PSTA_sec_RAC_complex
   YER005W_peptide => YER005W_translocate_1  (cytoplasm)

14891. YER005W_Post_translation_PSTA_sec_Ssa1_Ydj1_Snl1_complex
   H2O + ATP + YER005W_translocate_1 => H+ + phosphate + ADP + YER005W_translocate_2  (cytoplasm)

14892. YER005W_Post_translation_PSTA_sec_SEC61SEC63C_complex
   YER005W_translocate_2 => YER005W_translocate_3  (cytoplasm)

14893. YER010C folding into c (YER010C_folding_c)
   YER010C_peptide => YER010C_folding  (cytoplasm)

14894. YER010C Misfolding (YER010C_misfold_c)
   YER010C_folding => YER010C_misfolding  (cytoplasm)

14895. YER010C Misfolding (YER010C_degradation_misfolding_c)
   YER010C_misfolding => YER010C_subunit  (cytoplasm)

14896. r_YER010C_subunit_degradation
   304 H2O + 304 ATP + YER010C_subunit => 304 H+ + 304 phosphate + 6 L-glutamate + 4 L-methionine + 14 L-alanine + 12 L-glutamine + 304 ADP + 15 L-aspartate + 16 L-glycine + 9 L-arginine + 13 L-asparagine + 17 L-serine + 3 L-cysteine + 4 L-histidine + 21 L-isoleucine + 16 L-proline + 15 L-threonine + 10 L-tyrosine + 19 L-leucine + 12 L-lysine + 7 L-phenylalanine + 22 L-valine  (cytoplasm)

14897. YER015W folding into c (YER015W_folding_c)
   YER015W_peptide => YER015W_folding  (cytoplasm)

14898. YER015W Misfolding (YER015W_misfold_c)
   YER015W_folding => YER015W_misfolding  (cytoplasm)

14899. YER015W Misfolding (YER015W_degradation_misfolding_c)
   YER015W_misfolding => YER015W_subunit  (cytoplasm)

14900. r_YER015W_subunit_degradation
   967 H2O + 967 ATP + YER015W_subunit => 967 H+ + 967 phosphate + 45 L-glutamate + 13 L-methionine + 48 L-alanine + 17 L-glutamine + 967 ADP + 43 L-aspartate + 43 L-glycine + 35 L-arginine + 36 L-asparagine + 54 L-serine + 13 L-cysteine + 13 L-histidine + 51 L-isoleucine + 38 L-proline + 47 L-threonine + 5 L-tryptophan + 25 L-tyrosine + 78 L-leucine + 55 L-lysine + 42 L-phenylalanine + 44 L-valine  (cytoplasm)

14901. YER019W_Post_translation_PSTA_sec_RAC_complex
   YER019W_peptide => YER019W_translocate_1  (cytoplasm)

14902. YER019W_Post_translation_PSTA_sec_Ssa1_Ydj1_Snl1_complex
   H2O + ATP + YER019W_translocate_1 => H+ + phosphate + ADP + YER019W_translocate_2  (cytoplasm)

14903. YER019W_Post_translation_PSTA_sec_SEC61SEC63C_complex
   YER019W_translocate_2 => YER019W_translocate_3  (cytoplasm)

14904. YER023W folding into c (YER023W_folding_c)
   YER023W_peptide => YER023W_folding  (cytoplasm)

14905. YER023W Misfolding (YER023W_misfold_c)
   YER023W_folding => YER023W_misfolding  (cytoplasm)

14906. YER023W Misfolding (YER023W_degradation_misfolding_c)
   YER023W_misfolding => YER023W_subunit  (cytoplasm)

14907. r_YER023W_subunit_degradation
   371 H2O + 371 ATP + YER023W_subunit => 371 H+ + 371 phosphate + 23 L-glutamate + 10 L-methionine + 28 L-alanine + 11 L-glutamine + 371 ADP + 7 L-aspartate + 26 L-glycine + 2 L-arginine + 9 L-asparagine + 23 L-serine + 7 L-cysteine + 4 L-histidine + 13 L-isoleucine + 12 L-proline + 18 L-threonine + L-tryptophan + 9 L-tyrosine + 28 L-leucine + 22 L-lysine + 4 L-phenylalanine + 30 L-valine  (cytoplasm)

14908. YER024W folding into c (YER024W_folding_c)
   YER024W_peptide => YER024W_folding  (cytoplasm)

14909. YER024W Misfolding (YER024W_misfold_c)
   YER024W_folding => YER024W_misfolding  (cytoplasm)

14910. YER024W Misfolding (YER024W_degradation_misfolding_c)
   YER024W_misfolding => YER024W_subunit  (cytoplasm)

14911. r_YER024W_subunit_degradation
   1199 H2O + 1199 ATP + YER024W_subunit => 1199 H+ + 1199 phosphate + 49 L-glutamate + 15 L-methionine + 50 L-alanine + 35 L-glutamine + 1199 ADP + 75 L-aspartate + 50 L-glycine + 48 L-arginine + 51 L-asparagine + 94 L-serine + 9 L-cysteine + 27 L-histidine + 57 L-isoleucine + 39 L-proline + 62 L-threonine + 7 L-tryptophan + 25 L-tyrosine + 82 L-leucine + 58 L-lysine + 39 L-phenylalanine + 52 L-valine  (cytoplasm)

14912. YER026C_Post_translation_PSTA_sec_RAC_complex
   YER026C_peptide => YER026C_translocate_1  (cytoplasm)

14913. YER026C_Post_translation_PSTA_sec_Ssa1_Ydj1_Snl1_complex
   H2O + ATP + YER026C_translocate_1 => H+ + phosphate + ADP + YER026C_translocate_2  (cytoplasm)

14914. YER026C_Post_translation_PSTA_sec_SEC61SEC63C_complex
   YER026C_translocate_2 => YER026C_translocate_3  (cytoplasm)

14915. YER043C folding into c (YER043C_folding_c)
   YER043C_peptide => YER043C_folding  (cytoplasm)

14916. YER043C Misfolding (YER043C_misfold_c)
   YER043C_folding => YER043C_misfolding  (cytoplasm)

14917. YER043C Misfolding (YER043C_degradation_misfolding_c)
   YER043C_misfolding => YER043C_subunit  (cytoplasm)

14918. r_YER043C_subunit_degradation
   583 H2O + 583 ATP + YER043C_subunit => 583 H+ + 583 phosphate + 32 L-glutamate + 13 L-methionine + 45 L-alanine + 14 L-glutamine + 583 ADP + 23 L-aspartate + 37 L-glycine + 15 L-arginine + 18 L-asparagine + 22 L-serine + 11 L-cysteine + 16 L-histidine + 30 L-isoleucine + 13 L-proline + 21 L-threonine + 4 L-tryptophan + 12 L-tyrosine + 41 L-leucine + 29 L-lysine + 17 L-phenylalanine + 37 L-valine  (cytoplasm)

14919. YER052C folding into c (YER052C_folding_c)
   YER052C_peptide => YER052C_folding  (cytoplasm)

14920. YER052C Misfolding (YER052C_misfold_c)
   YER052C_folding => YER052C_misfolding  (cytoplasm)

14921. YER052C Misfolding (YER052C_degradation_misfolding_c)
   YER052C_misfolding => YER052C_subunit  (cytoplasm)

14922. r_YER052C_subunit_degradation
   685 H2O + 685 ATP + YER052C_subunit => 685 H+ + 685 phosphate + 33 L-glutamate + 10 L-methionine + 37 L-alanine + 18 L-glutamine + 685 ADP + 30 L-aspartate + 28 L-glycine + 19 L-arginine + 26 L-asparagine + 45 L-serine + 10 L-cysteine + 12 L-histidine + 41 L-isoleucine + 23 L-proline + 30 L-threonine + 2 L-tryptophan + 12 L-tyrosine + 49 L-leucine + 39 L-lysine + 21 L-phenylalanine + 43 L-valine  (cytoplasm)

14923. YER055C folding into c (YER055C_folding_c)
   YER055C_peptide => YER055C_folding  (cytoplasm)

14924. YER055C Misfolding (YER055C_misfold_c)
   YER055C_folding => YER055C_misfolding  (cytoplasm)

14925. YER055C Misfolding (YER055C_degradation_misfolding_c)
   YER055C_misfolding => YER055C_subunit  (cytoplasm)

14926. r_YER055C_subunit_degradation
   386 H2O + 386 ATP + YER055C_subunit => 386 H+ + 386 phosphate + 18 L-glutamate + 7 L-methionine + 22 L-alanine + 7 L-glutamine + 386 ADP + 20 L-aspartate + 20 L-glycine + 14 L-arginine + 8 L-asparagine + 24 L-serine + 5 L-cysteine + 2 L-histidine + 23 L-isoleucine + 11 L-proline + 19 L-threonine + L-tryptophan + 5 L-tyrosine + 30 L-leucine + 22 L-lysine + 10 L-phenylalanine + 30 L-valine  (cytoplasm)

14927. YER056C_Post_translation_PSTA_sec_RAC_complex
   YER056C_peptide => YER056C_translocate_1  (cytoplasm)

14928. YER056C_Post_translation_PSTA_sec_Ssa1_Ydj1_Snl1_complex
   H2O + ATP + YER056C_translocate_1 => H+ + phosphate + ADP + YER056C_translocate_2  (cytoplasm)

14929. YER056C_Post_translation_PSTA_sec_SEC61SEC63C_complex
   YER056C_translocate_2 => YER056C_translocate_3  (cytoplasm)

14930. YER060W_Post_translation_PSTA_sec_RAC_complex
   YER060W_peptide => YER060W_translocate_1  (cytoplasm)

14931. YER060W_Post_translation_PSTA_sec_Ssa1_Ydj1_Snl1_complex
   H2O + ATP + YER060W_translocate_1 => H+ + phosphate + ADP + YER060W_translocate_2  (cytoplasm)

14932. YER060W_Post_translation_PSTA_sec_SEC61SEC63C_complex
   YER060W_translocate_2 => YER060W_translocate_3  (cytoplasm)

14933. YER060W_A_Post_translation_PSTA_sec_RAC_complex
   YER060W_A_peptide => YER060W_A_translocate_1  (cytoplasm)

14934. YER060W_A_Post_translation_PSTA_sec_Ssa1_Ydj1_Snl1_complex
   H2O + ATP + YER060W_A_translocate_1 => H+ + phosphate + ADP + YER060W_A_translocate_2  (cytoplasm)

14935. YER060W_A_Post_translation_PSTA_sec_SEC61SEC63C_complex
   YER060W_A_translocate_2 => YER060W_A_translocate_3  (cytoplasm)

14936. YER062C folding into c (YER062C_folding_c)
   YER062C_peptide => YER062C_folding  (cytoplasm)

14937. YER062C Misfolding (YER062C_misfold_c)
   YER062C_folding => YER062C_misfolding  (cytoplasm)

14938. YER062C Misfolding (YER062C_degradation_misfolding_c)
   YER062C_misfolding => YER062C_subunit  (cytoplasm)

14939. r_YER062C_subunit_degradation
   325 H2O + 325 ATP + YER062C_subunit => 325 H+ + 325 phosphate + 17 L-glutamate + 3 L-methionine + 27 L-alanine + 5 L-glutamine + 325 ADP + 19 L-aspartate + 19 L-glycine + 7 L-arginine + 10 L-asparagine + 8 L-serine + 3 L-cysteine + 5 L-histidine + 19 L-isoleucine + 14 L-proline + 10 L-threonine + 5 L-tryptophan + 9 L-tyrosine + 16 L-leucine + 25 L-lysine + 14 L-phenylalanine + 16 L-valine  (cytoplasm)

14940. YER065C folding into c (YER065C_folding_c)
   YER065C_peptide => YER065C_folding  (cytoplasm)

14941. YER065C Misfolding (YER065C_misfold_c)
   YER065C_folding => YER065C_misfolding  (cytoplasm)

14942. YER065C Misfolding (YER065C_degradation_misfolding_c)
   YER065C_misfolding => YER065C_subunit  (cytoplasm)

14943. r_YER065C_subunit_degradation
   724 H2O + 724 ATP + YER065C_subunit => 724 H+ + 724 phosphate + 38 L-glutamate + 18 L-methionine + 57 L-alanine + 25 L-glutamine + 724 ADP + 38 L-aspartate + 36 L-glycine + 26 L-arginine + 19 L-asparagine + 34 L-serine + 6 L-cysteine + 17 L-histidine + 31 L-isoleucine + 22 L-proline + 30 L-threonine + 11 L-tryptophan + 15 L-tyrosine + 40 L-leucine + 40 L-lysine + 24 L-phenylalanine + 31 L-valine  (cytoplasm)

14944. YER070W_Post_translation_PSTA_sec_RAC_complex
   YER070W_peptide => YER070W_translocate_1  (cytoplasm)

14945. YER070W_Post_translation_PSTA_sec_Ssa1_Ydj1_Snl1_complex
   H2O + ATP + YER070W_translocate_1 => H+ + phosphate + ADP + YER070W_translocate_2  (cytoplasm)

14946. YER070W_Post_translation_PSTA_sec_SEC61SEC63C_complex
   YER070W_translocate_2 => YER070W_translocate_3  (cytoplasm)

14947. YER081W folding into c (YER081W_folding_c)
   YER081W_peptide => YER081W_folding  (cytoplasm)

14948. YER081W Misfolding (YER081W_misfold_c)
   YER081W_folding => YER081W_misfolding  (cytoplasm)

14949. YER081W Misfolding (YER081W_degradation_misfolding_c)
   YER081W_misfolding => YER081W_subunit  (cytoplasm)

14950. r_YER081W_subunit_degradation
   609 H2O + 609 ATP + YER081W_subunit => 609 H+ + 609 phosphate + 29 L-glutamate + 11 L-methionine + 36 L-alanine + 22 L-glutamine + 609 ADP + 20 L-aspartate + 29 L-glycine + 13 L-arginine + 31 L-asparagine + 44 L-serine + 5 L-cysteine + 11 L-histidine + 41 L-isoleucine + 17 L-proline + 29 L-threonine + 3 L-tryptophan + 14 L-tyrosine + 43 L-leucine + 23 L-lysine + 13 L-phenylalanine + 36 L-valine  (cytoplasm)

14951. YER090W folding into c (YER090W_folding_c)
   YER090W_peptide => YER090W_folding  (cytoplasm)

14952. YER090W Misfolding (YER090W_misfold_c)
   YER090W_folding => YER090W_misfolding  (cytoplasm)

14953. YER090W Misfolding (YER090W_degradation_misfolding_c)
   YER090W_misfolding => YER090W_subunit  (cytoplasm)

14954. r_YER090W_subunit_degradation
   659 H2O + 659 ATP + YER090W_subunit => 659 H+ + 659 phosphate + 32 L-glutamate + 12 L-methionine + 34 L-alanine + 21 L-glutamine + 659 ADP + 35 L-aspartate + 29 L-glycine + 25 L-arginine + 22 L-asparagine + 35 L-serine + 6 L-cysteine + 12 L-histidine + 40 L-isoleucine + 29 L-proline + 31 L-threonine + 2 L-tryptophan + 22 L-tyrosine + 45 L-leucine + 30 L-lysine + 15 L-phenylalanine + 31 L-valine  (cytoplasm)

14955. YER091C_Post_translation_PSTA_sec_RAC_complex
   YER091C_peptide => YER091C_translocate_1  (cytoplasm)

14956. YER091C_Post_translation_PSTA_sec_Ssa1_Ydj1_Snl1_complex
   H2O + ATP + YER091C_translocate_1 => H+ + phosphate + ADP + YER091C_translocate_2  (cytoplasm)

14957. YER091C_Post_translation_PSTA_sec_SEC61SEC63C_complex
   YER091C_translocate_2 => YER091C_translocate_3  (cytoplasm)

14958. YER099C folding into c (YER099C_folding_c)
   YER099C_peptide => YER099C_folding  (cytoplasm)

14959. YER099C Misfolding (YER099C_misfold_c)
   YER099C_folding => YER099C_misfolding  (cytoplasm)

14960. YER099C Misfolding (YER099C_degradation_misfolding_c)
   YER099C_misfolding => YER099C_subunit  (cytoplasm)

14961. r_YER099C_subunit_degradation
   413 H2O + 413 ATP + YER099C_subunit => 413 H+ + 413 phosphate + 15 L-glutamate + 8 L-methionine + 27 L-alanine + 8 L-glutamine + 413 ADP + 23 L-aspartate + 19 L-glycine + 15 L-arginine + 15 L-asparagine + 23 L-serine + 6 L-cysteine + 11 L-histidine + 29 L-isoleucine + 11 L-proline + 19 L-threonine + 8 L-tyrosine + 32 L-leucine + 17 L-lysine + 8 L-phenylalanine + 25 L-valine  (cytoplasm)

14962. YER119C signal peptide recognition (YER119C_co_translation_TC_sec_SRPC_complex)
   YER119C_peptide => YER119C_translocate_1  (cytoplasm)

14963. YER119C signal peptide recognition (YER119C_co_translation_TC_sec_SRC_complex)
   YER119C_translocate_1 => YER119C_translocate_2  (cytoplasm)

14964. Biding of YER119C-SRPC-SRC to the translocator SEC61C SRCPC and SRC dissociation (YER119C_co_translation_TC_sec_SEC61C_complex)
   2 H2O + 2 GTP + YER119C_translocate_2 => H+ + 2 phosphate + 2 GDP + YER119C_translocate_3  (cytoplasm)

14965. Biding of YER119C-SRPC-SRC to the translocator SEC61C alternative SRCPC and SRC dissociation (YER119C_co_translation_TC_sec_SSH1C_complex)
   2 H2O + 2 GTP + YER119C_translocate_2 => H+ + 2 phosphate + 2 GDP + YER119C_translocate_3  (cytoplasm)

14966. YER175C folding into c (YER175C_folding_c)
   YER175C_peptide => YER175C_folding  (cytoplasm)

14967. YER175C Misfolding (YER175C_misfold_c)
   YER175C_folding => YER175C_misfolding  (cytoplasm)

14968. YER175C Misfolding (YER175C_degradation_misfolding_c)
   YER175C_misfolding => YER175C_subunit  (cytoplasm)

14969. r_YER175C_subunit_degradation
   388 H2O + 388 ATP + YER175C_subunit => 388 H+ + 388 phosphate + 19 L-glutamate + 8 L-methionine + 16 L-alanine + 12 L-glutamine + 388 ADP + 28 L-aspartate + 14 L-glycine + 15 L-arginine + 7 L-asparagine + 24 L-serine + 3 L-cysteine + 7 L-histidine + 16 L-isoleucine + 15 L-proline + 14 L-threonine + 7 L-tryptophan + 14 L-tyrosine + 20 L-leucine + 27 L-lysine + 17 L-phenylalanine + 17 L-valine  (cytoplasm)

14970. YFL011W_Post_translation_PSTA_sec_RAC_complex
   YFL011W_peptide => YFL011W_translocate_1  (cytoplasm)

14971. YFL011W_Post_translation_PSTA_sec_Ssa1_Ydj1_Snl1_complex
   H2O + ATP + YFL011W_translocate_1 => H+ + phosphate + ADP + YFL011W_translocate_2  (cytoplasm)

14972. YFL011W_Post_translation_PSTA_sec_SEC61SEC63C_complex
   YFL011W_translocate_2 => YFL011W_translocate_3  (cytoplasm)

14973. YFL018C_Post_translation_PSTA_sec_RAC_complex
   YFL018C_peptide => YFL018C_translocate_1  (cytoplasm)

14974. YFL018C_Post_translation_PSTA_sec_Ssa1_Ydj1_Snl1_complex
   H2O + ATP + YFL018C_translocate_1 => H+ + phosphate + ADP + YFL018C_translocate_2  (cytoplasm)

14975. YFL018C_Post_translation_PSTA_sec_SEC61SEC63C_complex
   YFL018C_translocate_2 => YFL018C_translocate_3  (cytoplasm)

14976. YFL022C folding into c (YFL022C_folding_c)
   YFL022C_peptide => YFL022C_folding  (cytoplasm)

14977. YFL022C Misfolding (YFL022C_misfold_c)
   YFL022C_folding => YFL022C_misfolding  (cytoplasm)

14978. YFL022C Misfolding (YFL022C_degradation_misfolding_c)
   YFL022C_misfolding => YFL022C_subunit  (cytoplasm)

14979. r_YFL022C_subunit_degradation
   653 H2O + 653 ATP + YFL022C_subunit => 653 H+ + 653 phosphate + 38 L-glutamate + 15 L-methionine + 27 L-alanine + 25 L-glutamine + 653 ADP + 35 L-aspartate + 28 L-glycine + 19 L-arginine + 26 L-asparagine + 31 L-serine + L-cysteine + 12 L-histidine + 27 L-isoleucine + 20 L-proline + 30 L-threonine + 6 L-tryptophan + 15 L-tyrosine + 58 L-leucine + 41 L-lysine + 26 L-phenylalanine + 24 L-valine  (cytoplasm)

14980. YFL045C folding into c (YFL045C_folding_c)
   YFL045C_peptide => YFL045C_folding  (cytoplasm)

14981. YFL045C Misfolding (YFL045C_misfold_c)
   YFL045C_folding => YFL045C_misfolding  (cytoplasm)

14982. YFL045C Misfolding (YFL045C_degradation_misfolding_c)
   YFL045C_misfolding => YFL045C_subunit  (cytoplasm)

14983. r_YFL045C_subunit_degradation
   330 H2O + 330 ATP + YFL045C_subunit => 330 H+ + 330 phosphate + 25 L-glutamate + 4 L-methionine + 11 L-alanine + 7 L-glutamine + 330 ADP + 16 L-aspartate + 20 L-glycine + 13 L-arginine + 11 L-asparagine + 15 L-serine + 3 L-cysteine + 4 L-histidine + 14 L-isoleucine + 8 L-proline + 14 L-threonine + 2 L-tryptophan + 9 L-tyrosine + 25 L-leucine + 19 L-lysine + 20 L-phenylalanine + 15 L-valine  (cytoplasm)

14984. YFL053W folding into c (YFL053W_folding_c)
   YFL053W_peptide => YFL053W_folding  (cytoplasm)

14985. YFL053W Misfolding (YFL053W_misfold_c)
   YFL053W_folding => YFL053W_misfolding  (cytoplasm)

14986. YFL053W Misfolding (YFL053W_degradation_misfolding_c)
   YFL053W_misfolding => YFL053W_subunit  (cytoplasm)

14987. r_YFL053W_subunit_degradation
   768 H2O + 768 ATP + YFL053W_subunit => 768 H+ + 768 phosphate + 38 L-glutamate + 13 L-methionine + 73 L-alanine + 11 L-glutamine + 768 ADP + 33 L-aspartate + 66 L-glycine + 18 L-arginine + 18 L-asparagine + 41 L-serine + 2 L-cysteine + 12 L-histidine + 32 L-isoleucine + 25 L-proline + 32 L-threonine + 3 L-tryptophan + 22 L-tyrosine + 55 L-leucine + 41 L-lysine + 13 L-phenylalanine + 44 L-valine  (cytoplasm)

14988. YFL054C_Post_translation_PSTA_sec_RAC_complex
   YFL054C_peptide => YFL054C_translocate_1  (cytoplasm)

14989. YFL054C_Post_translation_PSTA_sec_Ssa1_Ydj1_Snl1_complex
   H2O + ATP + YFL054C_translocate_1 => H+ + phosphate + ADP + YFL054C_translocate_2  (cytoplasm)

14990. YFL054C_Post_translation_PSTA_sec_SEC61SEC63C_complex
   YFL054C_translocate_2 => YFL054C_translocate_3  (cytoplasm)

14991. YFL055W_Post_translation_PSTA_sec_RAC_complex
   YFL055W_peptide => YFL055W_translocate_1  (cytoplasm)

14992. YFL055W_Post_translation_PSTA_sec_Ssa1_Ydj1_Snl1_complex
   H2O + ATP + YFL055W_translocate_1 => H+ + phosphate + ADP + YFL055W_translocate_2  (cytoplasm)

14993. YFL055W_Post_translation_PSTA_sec_SEC61SEC63C_complex
   YFL055W_translocate_2 => YFL055W_translocate_3  (cytoplasm)

14994. YFL058W folding into c (YFL058W_folding_c)
   YFL058W_peptide => YFL058W_folding  (cytoplasm)

14995. YFL058W Misfolding (YFL058W_misfold_c)
   YFL058W_folding => YFL058W_misfolding  (cytoplasm)

14996. YFL058W Misfolding (YFL058W_degradation_misfolding_c)
   YFL058W_misfolding => YFL058W_subunit  (cytoplasm)

14997. r_YFL058W_subunit_degradation
   442 H2O + 442 ATP + YFL058W_subunit => 442 H+ + 442 phosphate + 23 L-glutamate + 10 L-methionine + 24 L-alanine + 14 L-glutamine + 442 ADP + 19 L-aspartate + 23 L-glycine + 11 L-arginine + 10 L-asparagine + 15 L-serine + 10 L-cysteine + 5 L-histidine + 21 L-isoleucine + 18 L-proline + 17 L-threonine + 4 L-tryptophan + 20 L-tyrosine + 33 L-leucine + 34 L-lysine + 13 L-phenylalanine + 17 L-valine  (cytoplasm)

14998. YFL059W folding into c (YFL059W_folding_c)
   YFL059W_peptide => YFL059W_folding  (cytoplasm)

14999. YFL059W Misfolding (YFL059W_misfold_c)
   YFL059W_folding => YFL059W_misfolding  (cytoplasm)

15000. YFL059W Misfolding (YFL059W_degradation_misfolding_c)
   YFL059W_misfolding => YFL059W_subunit  (cytoplasm)

15001. r_YFL059W_subunit_degradation
   387 H2O + 387 ATP + YFL059W_subunit => 387 H+ + 387 phosphate + 26 L-glutamate + 13 L-methionine + 34 L-alanine + 10 L-glutamine + 387 ADP + 15 L-aspartate + 26 L-glycine + 11 L-arginine + 7 L-asparagine + 16 L-serine + 5 L-cysteine + 6 L-histidine + 22 L-isoleucine + 11 L-proline + 14 L-threonine + 2 L-tryptophan + 3 L-tyrosine + 23 L-leucine + 22 L-lysine + 8 L-phenylalanine + 25 L-valine  (cytoplasm)

15002. YFL060C folding into c (YFL060C_folding_c)
   YFL060C_peptide => YFL060C_folding  (cytoplasm)

15003. YFL060C Misfolding (YFL060C_misfold_c)
   YFL060C_folding => YFL060C_misfolding  (cytoplasm)

15004. YFL060C Misfolding (YFL060C_degradation_misfolding_c)
   YFL060C_misfolding => YFL060C_subunit  (cytoplasm)

15005. r_YFL060C_subunit_degradation
   288 H2O + 288 ATP + YFL060C_subunit => 288 H+ + 288 phosphate + 14 L-glutamate + 4 L-methionine + 17 L-alanine + 10 L-glutamine + 288 ADP + 12 L-aspartate + 11 L-glycine + 9 L-arginine + 13 L-asparagine + 11 L-serine + 5 L-cysteine + 7 L-histidine + 16 L-isoleucine + 7 L-proline + 10 L-threonine + 2 L-tryptophan + 6 L-tyrosine + 20 L-leucine + 17 L-lysine + 13 L-phenylalanine + 19 L-valine  (cytoplasm)

15006. YFL061W folding into c (YFL061W_folding_c)
   YFL061W_peptide => YFL061W_folding  (cytoplasm)

15007. YFL061W Misfolding (YFL061W_misfold_c)
   YFL061W_folding => YFL061W_misfolding  (cytoplasm)

15008. YFL061W Misfolding (YFL061W_degradation_misfolding_c)
   YFL061W_misfolding => YFL061W_subunit  (cytoplasm)

15009. r_YFL061W_subunit_degradation
   292 H2O + 292 ATP + YFL061W_subunit => 292 H+ + 292 phosphate + 11 L-glutamate + 4 L-methionine + 18 L-alanine + 8 L-glutamine + 292 ADP + 14 L-aspartate + 12 L-glycine + 13 L-arginine + 12 L-asparagine + 13 L-serine + 3 L-cysteine + 6 L-histidine + 14 L-isoleucine + 11 L-proline + 20 L-threonine + 3 L-tryptophan + 9 L-tyrosine + 19 L-leucine + 7 L-lysine + 9 L-phenylalanine + 20 L-valine  (cytoplasm)

15010. YFR015C folding into c (YFR015C_folding_c)
   YFR015C_peptide => YFR015C_folding  (cytoplasm)

15011. YFR015C Misfolding (YFR015C_misfold_c)
   YFR015C_folding => YFR015C_misfolding  (cytoplasm)

15012. YFR015C Misfolding (YFR015C_degradation_misfolding_c)
   YFR015C_misfolding => YFR015C_subunit  (cytoplasm)

15013. r_YFR015C_subunit_degradation
   920 H2O + 920 ATP + YFR015C_subunit => 920 H+ + 920 phosphate + 48 L-glutamate + 14 L-methionine + 47 L-alanine + 18 L-glutamine + 920 ADP + 50 L-aspartate + 43 L-glycine + 39 L-arginine + 43 L-asparagine + 37 L-serine + 7 L-cysteine + 21 L-histidine + 34 L-isoleucine + 29 L-proline + 38 L-threonine + 8 L-tryptophan + 31 L-tyrosine + 72 L-leucine + 41 L-lysine + 34 L-phenylalanine + 55 L-valine  (cytoplasm)

15014. YFR019W_Post_translation_PSTA_sec_RAC_complex
   YFR019W_peptide => YFR019W_translocate_1  (cytoplasm)

15015. YFR019W_Post_translation_PSTA_sec_Ssa1_Ydj1_Snl1_complex
   H2O + ATP + YFR019W_translocate_1 => H+ + phosphate + ADP + YFR019W_translocate_2  (cytoplasm)

15016. YFR019W_Post_translation_PSTA_sec_SEC61SEC63C_complex
   YFR019W_translocate_2 => YFR019W_translocate_3  (cytoplasm)

15017. YFR025C folding into c (YFR025C_folding_c)
   YFR025C_peptide => YFR025C_folding  (cytoplasm)

15018. YFR025C Misfolding (YFR025C_misfold_c)
   YFR025C_folding => YFR025C_misfolding  (cytoplasm)

15019. YFR025C Misfolding (YFR025C_degradation_misfolding_c)
   YFR025C_misfolding => YFR025C_subunit  (cytoplasm)

15020. r_YFR025C_subunit_degradation
   435 H2O + 435 ATP + YFR025C_subunit => 435 H+ + 435 phosphate + 24 L-glutamate + 8 L-methionine + 13 L-alanine + 14 L-glutamine + 435 ADP + 21 L-aspartate + 14 L-glycine + 10 L-arginine + 21 L-asparagine + 25 L-serine + 8 L-cysteine + 16 L-histidine + 23 L-isoleucine + 15 L-proline + 11 L-threonine + 3 L-tryptophan + 16 L-tyrosine + 30 L-leucine + 21 L-lysine + 16 L-phenylalanine + 27 L-valine  (cytoplasm)

15021. YFR030W folding into c (YFR030W_folding_c)
   YFR030W_peptide => YFR030W_folding  (cytoplasm)

15022. YFR030W Misfolding (YFR030W_misfold_c)
   YFR030W_folding => YFR030W_misfolding  (cytoplasm)

15023. YFR030W Misfolding (YFR030W_degradation_misfolding_c)
   YFR030W_misfolding => YFR030W_subunit  (cytoplasm)

15024. r_YFR030W_subunit_degradation
   1345 H2O + 1345 ATP + YFR030W_subunit => 1345 H+ + 1345 phosphate + 77 L-glutamate + 6 L-methionine + 81 L-alanine + 29 L-glutamine + 1345 ADP + 58 L-aspartate + 55 L-glycine + 28 L-arginine + 52 L-asparagine + 94 L-serine + 2 L-cysteine + 15 L-histidine + 73 L-isoleucine + 50 L-proline + 49 L-threonine + 9 L-tryptophan + 38 L-tyrosine + 102 L-leucine + 77 L-lysine + 59 L-phenylalanine + 82 L-valine  (cytoplasm)

15025. YFR044C folding into c (YFR044C_folding_c)
   YFR044C_peptide => YFR044C_folding  (cytoplasm)

15026. YFR044C Misfolding (YFR044C_misfold_c)
   YFR044C_folding => YFR044C_misfolding  (cytoplasm)

15027. YFR044C Misfolding (YFR044C_degradation_misfolding_c)
   YFR044C_misfolding => YFR044C_subunit  (cytoplasm)

15028. r_YFR044C_subunit_degradation
   625 H2O + 625 ATP + YFR044C_subunit => 625 H+ + 625 phosphate + 27 L-glutamate + 13 L-methionine + 29 L-alanine + 16 L-glutamine + 625 ADP + 35 L-aspartate + 38 L-glycine + 11 L-arginine + 14 L-asparagine + 44 L-serine + 5 L-cysteine + 9 L-histidine + 30 L-isoleucine + 26 L-proline + 25 L-threonine + 5 L-tryptophan + 15 L-tyrosine + 44 L-leucine + 40 L-lysine + 23 L-phenylalanine + 33 L-valine  (cytoplasm)

15029. YFR047C folding into c (YFR047C_folding_c)
   YFR047C_peptide => YFR047C_folding  (cytoplasm)

15030. YFR047C Misfolding (YFR047C_misfold_c)
   YFR047C_folding => YFR047C_misfolding  (cytoplasm)

15031. YFR047C Misfolding (YFR047C_degradation_misfolding_c)
   YFR047C_misfolding => YFR047C_subunit  (cytoplasm)

15032. r_YFR047C_subunit_degradation
   383 H2O + 383 ATP + YFR047C_subunit => 383 H+ + 383 phosphate + 19 L-glutamate + 8 L-methionine + 22 L-alanine + 7 L-glutamine + 383 ADP + 18 L-aspartate + 25 L-glycine + 9 L-arginine + 15 L-asparagine + 23 L-serine + 9 L-cysteine + 7 L-histidine + 17 L-isoleucine + 8 L-proline + 15 L-threonine + 5 L-tryptophan + 8 L-tyrosine + 31 L-leucine + 21 L-lysine + 10 L-phenylalanine + 19 L-valine  (cytoplasm)

15033. YFR053C folding into c (YFR053C_folding_c)
   YFR053C_peptide => YFR053C_folding  (cytoplasm)

15034. YFR053C Misfolding (YFR053C_misfold_c)
   YFR053C_folding => YFR053C_misfolding  (cytoplasm)

15035. YFR053C Misfolding (YFR053C_degradation_misfolding_c)
   YFR053C_misfolding => YFR053C_subunit  (cytoplasm)

15036. r_YFR053C_subunit_degradation
   630 H2O + 630 ATP + YFR053C_subunit => 630 H+ + 630 phosphate + 35 L-glutamate + 14 L-methionine + 32 L-alanine + 15 L-glutamine + 630 ADP + 36 L-aspartate + 42 L-glycine + 18 L-arginine + 18 L-asparagine + 24 L-serine + 4 L-cysteine + 9 L-histidine + 33 L-isoleucine + 25 L-proline + 29 L-threonine + 4 L-tryptophan + 16 L-tyrosine + 48 L-leucine + 39 L-lysine + 17 L-phenylalanine + 28 L-valine  (cytoplasm)

15037. YFR055W folding into c (YFR055W_folding_c)
   YFR055W_peptide => YFR055W_folding  (cytoplasm)

15038. YFR055W Misfolding (YFR055W_misfold_c)
   YFR055W_folding => YFR055W_misfolding  (cytoplasm)

15039. YFR055W Misfolding (YFR055W_degradation_misfolding_c)
   YFR055W_misfolding => YFR055W_subunit  (cytoplasm)

15040. r_YFR055W_subunit_degradation
   442 H2O + 442 ATP + YFR055W_subunit => 442 H+ + 442 phosphate + 20 L-glutamate + 10 L-methionine + 25 L-alanine + 6 L-glutamine + 442 ADP + 21 L-aspartate + 36 L-glycine + 13 L-arginine + 9 L-asparagine + 24 L-serine + 4 L-cysteine + 9 L-histidine + 18 L-isoleucine + 14 L-proline + 22 L-threonine + 6 L-tryptophan + 9 L-tyrosine + 44 L-leucine + 21 L-lysine + 11 L-phenylalanine + 19 L-valine  (cytoplasm)

15041. YGL001C_Post_translation_PSTA_sec_RAC_complex
   YGL001C_peptide => YGL001C_translocate_1  (cytoplasm)

15042. YGL001C_Post_translation_PSTA_sec_Ssa1_Ydj1_Snl1_complex
   H2O + ATP + YGL001C_translocate_1 => H+ + phosphate + ADP + YGL001C_translocate_2  (cytoplasm)

15043. YGL001C_Post_translation_PSTA_sec_SEC61SEC63C_complex
   YGL001C_translocate_2 => YGL001C_translocate_3  (cytoplasm)

15044. YGL006W_Post_translation_PSTA_sec_RAC_complex
   YGL006W_peptide => YGL006W_translocate_1  (cytoplasm)

15045. YGL006W_Post_translation_PSTA_sec_Ssa1_Ydj1_Snl1_complex
   H2O + ATP + YGL006W_translocate_1 => H+ + phosphate + ADP + YGL006W_translocate_2  (cytoplasm)

15046. YGL006W_Post_translation_PSTA_sec_SEC61SEC63C_complex
   YGL006W_translocate_2 => YGL006W_translocate_3  (cytoplasm)

15047. YGL008C_Post_translation_PSTA_sec_RAC_complex
   YGL008C_peptide => YGL008C_translocate_1  (cytoplasm)

15048. YGL008C_Post_translation_PSTA_sec_Ssa1_Ydj1_Snl1_complex
   H2O + ATP + YGL008C_translocate_1 => H+ + phosphate + ADP + YGL008C_translocate_2  (cytoplasm)

15049. YGL008C_Post_translation_PSTA_sec_SEC61SEC63C_complex
   YGL008C_translocate_2 => YGL008C_translocate_3  (cytoplasm)

15050. YGL009C folding into c (YGL009C_folding_c)
   YGL009C_peptide => YGL009C_folding  (cytoplasm)

15051. YGL009C Misfolding (YGL009C_misfold_c)
   YGL009C_folding => YGL009C_misfolding  (cytoplasm)

15052. YGL009C Misfolding (YGL009C_degradation_misfolding_c)
   YGL009C_misfolding => YGL009C_subunit  (cytoplasm)

15053. r_YGL009C_subunit_degradation
   1012 H2O + 1012 ATP + YGL009C_subunit => 1012 H+ + 1012 phosphate + 55 L-glutamate + 16 L-methionine + 61 L-alanine + 26 L-glutamine + 1012 ADP + 55 L-aspartate + 63 L-glycine + 33 L-arginine + 29 L-asparagine + 47 L-serine + 11 L-cysteine + 17 L-histidine + 55 L-isoleucine + 40 L-proline + 48 L-threonine + 8 L-tryptophan + 17 L-tyrosine + 58 L-leucine + 60 L-lysine + 33 L-phenylalanine + 48 L-valine  (cytoplasm)

15054. YGL012W_Post_translation_PSTA_sec_RAC_complex
   YGL012W_peptide => YGL012W_translocate_1  (cytoplasm)

15055. YGL012W_Post_translation_PSTA_sec_Ssa1_Ydj1_Snl1_complex
   H2O + ATP + YGL012W_translocate_1 => H+ + phosphate + ADP + YGL012W_translocate_2  (cytoplasm)

15056. YGL012W_Post_translation_PSTA_sec_SEC61SEC63C_complex
   YGL012W_translocate_2 => YGL012W_translocate_3  (cytoplasm)

15057. YGL017W folding into c (YGL017W_folding_c)
   YGL017W_peptide => YGL017W_folding  (cytoplasm)

15058. YGL017W Misfolding (YGL017W_misfold_c)
   YGL017W_folding => YGL017W_misfolding  (cytoplasm)

15059. YGL017W Misfolding (YGL017W_degradation_misfolding_c)
   YGL017W_misfolding => YGL017W_subunit  (cytoplasm)

15060. r_YGL017W_subunit_degradation
   653 H2O + 653 ATP + YGL017W_subunit => 653 H+ + 653 phosphate + 42 L-glutamate + 18 L-methionine + 25 L-alanine + 12 L-glutamine + 653 ADP + 25 L-aspartate + 33 L-glycine + 21 L-arginine + 25 L-asparagine + 29 L-serine + 15 L-cysteine + 12 L-histidine + 32 L-isoleucine + 25 L-proline + 21 L-threonine + 7 L-tryptophan + 32 L-tyrosine + 42 L-leucine + 38 L-lysine + 22 L-phenylalanine + 28 L-valine  (cytoplasm)

15061. YGL022W signal peptide recognition (YGL022W_co_translation_TC_sec_SRPC_complex)
   YGL022W_peptide => YGL022W_translocate_1  (cytoplasm)

15062. YGL022W signal peptide recognition (YGL022W_co_translation_TC_sec_SRC_complex)
   YGL022W_translocate_1 => YGL022W_translocate_2  (cytoplasm)

15063. Biding of YGL022W-SRPC-SRC to the translocator SEC61C SRCPC and SRC dissociation (YGL022W_co_translation_TC_sec_SEC61C_complex)
   2 H2O + 2 GTP + YGL022W_translocate_2 => H+ + 2 phosphate + 2 GDP + YGL022W_translocate_3  (cytoplasm)

15064. Biding of YGL022W-SRPC-SRC to the translocator SEC61C alternative SRCPC and SRC dissociation (YGL022W_co_translation_TC_sec_SSH1C_complex)
   2 H2O + 2 GTP + YGL022W_translocate_2 => H+ + 2 phosphate + 2 GDP + YGL022W_translocate_3  (cytoplasm)

15065. YGL027C signal peptide recognition (YGL027C_co_translation_TC_sec_SRPC_complex)
   YGL027C_peptide => YGL027C_translocate_1  (cytoplasm)

15066. YGL027C signal peptide recognition (YGL027C_co_translation_TC_sec_SRC_complex)
   YGL027C_translocate_1 => YGL027C_translocate_2  (cytoplasm)

15067. Biding of YGL027C-SRPC-SRC to the translocator SEC61C SRCPC and SRC dissociation (YGL027C_co_translation_TC_sec_SEC61C_complex)
   2 H2O + 2 GTP + YGL027C_translocate_2 => H+ + 2 phosphate + 2 GDP + YGL027C_translocate_3  (cytoplasm)

15068. Biding of YGL027C-SRPC-SRC to the translocator SEC61C alternative SRCPC and SRC dissociation (YGL027C_co_translation_TC_sec_SSH1C_complex)
   2 H2O + 2 GTP + YGL027C_translocate_2 => H+ + 2 phosphate + 2 GDP + YGL027C_translocate_3  (cytoplasm)

15069. YGL037C folding into c (YGL037C_folding_c)
   YGL037C_peptide => YGL037C_folding  (cytoplasm)

15070. YGL037C Misfolding (YGL037C_misfold_c)
   YGL037C_folding => YGL037C_misfolding  (cytoplasm)

15071. YGL037C Misfolding (YGL037C_degradation_misfolding_c)
   YGL037C_misfolding => YGL037C_subunit  (cytoplasm)